One subsystem of Lactobacillus taiwanensis strain 609h (Tjmoutinho/Lactobacillus), a genome-scale metabolic model of Lactobacillus taiwanensis: 14 reactions and 13 genes.
The model file names no subsystems; reactions are grouped by the subsystem or pathway that their identifiers have in BiGG, VMH, KEGG or MetaCyc, so a group may be only a fragment of its pathway.

- UTP + D-Tagatose 6-phosphate <-> UDP + H+ + D-Tagatose 1,6-biphosphate in the cytosol. UTP:D-Tagatose 6-phosphate 1-phosphotransferase (EC 2.7.1.11), encoded by 508451_._6_._peg_._1827 or 508451_._6_._peg_._1828.
- CTP + D-Tagatose 6-phosphate <-> H+ + CDP + D-Tagatose 1,6-biphosphate in the cytosol. CTP:D-Tagatose 6-phosphate 1-phosphotransferase (EC 2.7.1.11), encoded by 508451_._6_._peg_._1827 or 508451_._6_._peg_._1828.
- ATP + D-Tagatose 6-phosphate <-> ADP + H+ + D-Tagatose 1,6-biphosphate in the cytosol. ATP:D-tagatose-6-phosphate 1-phosphotransferase (EC 2.7.1.11, 2.7.1.144, 2.7.1.56), encoded by 508451_._6_._peg_._577 or 508451_._6_._peg_._826 or (508451_._6_._peg_._1827 or 508451_._6_._peg_._1828) or 508451_._6_._peg_._1384.
- ITP + D-Tagatose 6-phosphate <-> H+ + IDP + D-Tagatose 1,6-biphosphate in the cytosol. ITP:D-Tagatose 6-phosphate 1-phosphotransferase (EC 2.7.1.11), encoded by 508451_._6_._peg_._1827 or 508451_._6_._peg_._1828.
- D-Tagatose 1,6-biphosphate <-> Glycerone-phosphate + Glyceraldehyde3-phosphate in the cytosol. D-tagatose 1,6-bisphosphate D-glyceraldehyde-3-phosphate-lyase (glycerone-phosphate-forming) (EC 4.1.2.40), encoded by 508451_._6_._peg_._949.
- UDP-glucose <-> UDP-galactose in the cytosol. UDPglucose 4-epimerase (EC 5.1.3.2), encoded by 508451_._6_._peg_._1390 or 508451_._6_._peg_._710.
- UDP-galactose <-> UDP-D-galacto-1,4-furanose in the cytosol. UDP-D-galactopyranose furanomutase (EC 5.4.99.9), encoded by 508451_._6_._peg_._1556.
- UTP + D-Galactose 1-phosphate <-> PPi + UDP-galactose in the cytosol. UTP:alpha-D-galactose-1-phosphate uridylyltransferase (EC 2.7.7.10), encoded by 508451_._6_._peg_._1383 or 508451_._6_._peg_._617.
- H2O + Stachyose -> Galactose + Melitose in the cytosol. a-galactosidase (stachyose) (EC 3.2.1.22), encoded by 508451_._6_._peg_._692.
- H2O + Melibiose <-> D-Glucose + Galactose in the cytosol. melibiose galactohydrolase (EC 3.2.1.22), encoded by 508451_._6_._peg_._692.
- ATP + Galactose <-> ADP + H+ + D-Galactose 1-phosphate in the cytosol. ATP:D-galactose 1-phosphotransferase (EC 2.7.1.6), encoded by 508451_._6_._peg_._1384.
- H2O + Melitose -> Sucrose + Galactose in the cytosol. Raffinose galactohydrolase (EC 3.2.1.22), encoded by 508451_._6_._peg_._692.
- H2O + Sucrose -> D-Glucose + D-Fructose in the cytosol. sucrose glucohydrolase (EC 3.2.1.10, 3.2.1.20, 3.2.1.48), encoded by 508451_._6_._peg_._1027.
- H2O + Manninotriose -> Galactose + Melibiose in the cytosol. rxn03838 (EC 3.2.1.22), encoded by 508451_._6_._peg_._692.

Genes: 508451_._6_._peg_._1827, 508451_._6_._peg_._1828, 508451_._6_._peg_._577, 508451_._6_._peg_._826, 508451_._6_._peg_._1384, 508451_._6_._peg_._1390, 508451_._6_._peg_._710, 508451_._6_._peg_._949, 508451_._6_._peg_._1027, 508451_._6_._peg_._1556, 508451_._6_._peg_._692, 508451_._6_._peg_._1383, 508451_._6_._peg_._617

Subsystem: Galactose metabolism